Glycerophospholipid metabolism in an organism or community that the file does not name
Subsystem of MYb375 (Mvgnu/glyclact), a genome-scale metabolic model of an organism or community that the file does not name. It holds 160 reactions and 28 genes.
The model file names no subsystems; reactions are grouped by the subsystem or pathway that their identifiers have in BiGG, VMH, KEGG or MetaCyc, so a group may be only a fragment of its pathway.

1. 2-acyl-glycerophospho-ethanolamine acyltransferase (n-C14:0)
   2-Acyl-sn-glycero-3-phosphoethanolamine (n-C14:0) + ATP + Tetradecanoate (n-C14:0) → AMP + Phosphatidylethanolamine (ditetradecanoyl, n-C14:0) + Diphosphate  (cytosol)
   Genes: NOEGBLFC_02348

2. 2-acyl-glycerophospho-ethanolamine acyltransferase (n-C16:0), EC 2.3.1.40
   2-Acyl-sn-glycero-3-phosphoethanolamine (n-C16:0) + ATP + Hexadecanoate (n-C16:0) → AMP + Phosphatidylethanolamine (dihexadecanoyl, n-C16:0) + Diphosphate  (cytosol)
   Genes: NOEGBLFC_02348

3. 2-acyl-glycerophospho-ethanolamine acyltransferase (n-C18:0), EC 2.3.1.40
   2-Acyl-sn-glycero-3-phosphoethanolamine (n-C18:0) + ATP + Octadecanoate (n-C18:0) → AMP + Phosphatidylethanolamine (dioctadecanoyl, n-C18:0) + Diphosphate  (cytosol)
   Genes: NOEGBLFC_02348

4. 2-acyl-glycerophospho-ethanolamine acyltransferase (n-C18:1)
   2-Acyl-sn-glycero-3-phosphoethanolamine (n-C18:1) + ATP + Octadecenoate (n-C18:1) → AMP + Phosphatidylethanolamine (dioctadec-11-enoyl, n-C18:1) + Diphosphate  (cytosol)
   Genes: NOEGBLFC_02348

5. 2-acyl-glycerophospho-glycerol acyltransferase (n-C14:0)
   2-Acyl-sn-glycero-3-phosphoglycerol (n-C14:0) + ATP + Tetradecanoate (n-C14:0) → AMP + Phosphatidylglycerol (ditetradecanoyl, n-C14:0) + Diphosphate  (cytosol)
   Genes: NOEGBLFC_02348

6. 2-acyl-glycerophospho-glycerol acyltransferase (n-C16:0)
   2-Acyl-sn-glycero-3-phosphoglycerol (n-C16:0) + ATP + Hexadecanoate (n-C16:0) → AMP + Phosphatidylglycerol (dihexadecanoyl, n-C16:0) + Diphosphate  (cytosol)
   Genes: NOEGBLFC_02348

7. Cardiolipin synthase (n-C16:0)
   2 Phosphatidylglycerol (dihexadecanoyl, n-C16:0) ⇌ Cardiolipin (tetrahexadecanoyl, n-C16:0) + Glycerol  (cytosol)

8. CLS
   CDP-1,2-dihexadecanoylglycerol + Phosphatidylglycerol (dihexadecanoyl, n-C16:0) ⇌ Cardiolipin (tetrahexadecanoyl, n-C16:0) + CMP + H+  (cytosol)

9. 2-acyl-glycerophospho-glycerol acyltransferase (n-C18:0)
   2-Acyl-sn-glycero-3-phosphoglycerol (n-C18:0) + ATP + Octadecanoate (n-C18:0) → AMP + Phosphatidylglycerol (dioctadecanoyl, n-C18:0) + Diphosphate  (cytosol)
   Genes: NOEGBLFC_02348

10. 2-acyl-glycerophospho-glycerol acyltransferase (n-C18:1)
   2-Acyl-sn-glycero-3-phosphoglycerol (n-C18:1) + ATP + Octadecenoate (n-C18:1) → AMP + Phosphatidylglycerol (dioctadec-11-enoyl, n-C18:1) + Diphosphate  (cytosol)
   Genes: NOEGBLFC_02348

11. Acyl-(acyl carrier protein):phosphate acyltransferase (C12:0)
   Dodecanoyl-ACP (n-C12:0ACP) + H+ + Phosphate → Acyl carrier protein + Dodecanoly-phosphate (n-C12:0)  (cytosol)
   Genes: NOEGBLFC_01019 and NOEGBLFC_01023

12. Acyl-phosphate:glycerol-3-phosphate acyltransferase (C12:0)
   Dodecanoly-phosphate (n-C12:0) + Glycerol 3-phosphate → 1-dodecanoyl-sn-glycerol 3-phosphate + H+ + Phosphate  (cytosol)
   Genes: NOEGBLFC_01520

13. 1-tetradecanoyl-sn-glycerol 3-phosphate O-acyltransferase (n-C12:0), EC 2.3.1.51
   1-dodecanoyl-sn-glycerol 3-phosphate + Dodecanoyl-ACP (n-C12:0ACP) → Acyl carrier protein + 1,2-didodecanoyl-sn-glycerol 3-phosphate  (cytosol)
   Genes: NOEGBLFC_01554 or NOEGBLFC_01585

14. CDP-diacylglycerol synthetase (n-C12:0), EC 2.7.7.41
   CTP + H+ + 1,2-didodecanoyl-sn-glycerol 3-phosphate → CDP-1,2-didodecanoylglycerol + Diphosphate  (cytosol)
   Genes: NOEGBLFC_01120

15. CDP-Diacylglycerol pyrophostatase (n-C12:0), EC 3.6.1.26
   CDP-1,2-didodecanoylglycerol + H2O → CMP + 2 H+ + 1,2-didodecanoyl-sn-glycerol 3-phosphate  (cytosol)
   Genes: NOEGBLFC_01298

16. Phosphatidate phosphatase (n-C12:0)
   H2O + 1,2-didodecanoyl-sn-glycerol 3-phosphate → 1,2-Diacyl-sn-glycerol (didodecanoyl, n-C12:0) + Phosphate  (cytosol)
   Genes: NOEGBLFC_03519

17. Diacylglycerol kinase (n-C12:0)
   1,2-Diacyl-sn-glycerol (didodecanoyl, n-C12:0) + ATP → ADP + H+ + 1,2-didodecanoyl-sn-glycerol 3-phosphate  (cytosol)
   Genes: NOEGBLFC_02088

18. Phosphatidylglycerol synthase (n-C12:0), EC 2.7.8.5
   CDP-1,2-didodecanoylglycerol + Glycerol 3-phosphate → CMP + H+ + Phosphatidylglycerophosphate (didodecanoyl, n-C12:0)  (cytosol)
   Genes: NOEGBLFC_00926

19. Phosphatidylglycerol phosphate phosphatase (n-C14:0), EC 3.1.3.27
   H2O + Phosphatidylglycerophosphate (didodecanoyl, n-C12:0) → Phosphatidylglycerol (didodecanoyl, n-C12:0) + Phosphate  (cytosol)
   Genes: NOEGBLFC_01884 or NOEGBLFC_03519

20. Phosphatidylserine syntase (n-C12:0), EC 2.7.8.8
   CDP-1,2-didodecanoylglycerol + L-Serine → CMP + H+ + Phosphatidylserine (didodecanoyl, n-C12:0)  (cytosol)
   Genes: NOEGBLFC_04500

21. Phosphatidylserine decarboxylase (n-C12:0), EC 4.1.1.65
   H+ + Phosphatidylserine (didodecanoyl, n-C12:0) → CO2 + Phosphatidylethanolamine (didodecanoyl, n-C12:0)  (cytosol)
   Genes: NOEGBLFC_04552

22. Acylphosphatase (C12:0)
   Dodecanoly-phosphate (n-C12:0) + H2O → Dodecanoate (n-C12:0) + 2 H+ + Phosphate  (cytosol)
   Genes: NOEGBLFC_00893

23. 2-acyl-glycerophospho-ethanolamine acyltransferase (n-C12:0)
   2-Acyl-sn-glycero-3-phosphoethanolamine (n-C12:0) + ATP + Dodecanoate (n-C12:0) → AMP + Phosphatidylethanolamine (didodecanoyl, n-C12:0) + Diphosphate  (cytosol)
   Genes: NOEGBLFC_02348

24. 2-acyl-glycerophospho-glycerol acyltransferase (n-C12:0)
   2-Acyl-sn-glycero-3-phosphoglycerol (n-C12:0) + ATP + Dodecanoate (n-C12:0) → AMP + Phosphatidylglycerol (didodecanoyl, n-C12:0) + Diphosphate  (cytosol)
   Genes: NOEGBLFC_02348

25. Acyl-(acyl carrier protein):phosphate acyltransferase (C14:1)
   H+ + Phosphate + Cis-tetradec-7-enoyl-[acyl-carrier protein] (n-C14:1) → Acyl carrier protein + Tetradecanoyl-phosphate (n-C14:1)  (cytosol)
   Genes: NOEGBLFC_01019 and NOEGBLFC_01023

26. Acyl-phosphate:glycerol-3-phosphate acyltransferase (C14:1)
   Glycerol 3-phosphate + Tetradecanoyl-phosphate (n-C14:1) → 1-tetradec-7-enoyl-sn-glycerol 3-phosphate + H+ + Phosphate  (cytosol)
   Genes: NOEGBLFC_01520

27. 1-tetradec-7-enoyl-sn-glycerol 3-phosphate O-acyltransferase (n-C14:1), EC 2.3.1.51
   1-tetradec-7-enoyl-sn-glycerol 3-phosphate + Cis-tetradec-7-enoyl-[acyl-carrier protein] (n-C14:1) → Acyl carrier protein + 1,2-ditetradec-7-enoyl-sn-glycerol 3-phosphate  (cytosol)
   Genes: NOEGBLFC_01554

28. CDP-diacylglycerol synthetase (n-C14:1), EC 2.7.7.41
   CTP + H+ + 1,2-ditetradec-7-enoyl-sn-glycerol 3-phosphate → CDP-1,2-ditetradec-7-enoylglycerol + Diphosphate  (cytosol)
   Genes: NOEGBLFC_01120

29. CDP-Diacylglycerol pyrophostatase (n-C14:1), EC 3.6.1.26
   CDP-1,2-ditetradec-7-enoylglycerol + H2O → CMP + 2 H+ + 1,2-ditetradec-7-enoyl-sn-glycerol 3-phosphate  (cytosol)
   Genes: NOEGBLFC_01298

30. Phosphatidate phosphatase (n-C14:1)
   H2O + 1,2-ditetradec-7-enoyl-sn-glycerol 3-phosphate → 1,2-Diacyl-sn-glycerol (ditetradec-7-enoyl, n-C14:1) + Phosphate  (cytosol)
   Genes: NOEGBLFC_03519

31. Diacylglycerol kinase (n-C14:1)
   1,2-Diacyl-sn-glycerol (ditetradec-7-enoyl, n-C14:1) + ATP → ADP + H+ + 1,2-ditetradec-7-enoyl-sn-glycerol 3-phosphate  (cytosol)
   Genes: NOEGBLFC_02088

32. Phosphatidylglycerol synthase (n-C14:1)
   CDP-1,2-ditetradec-7-enoylglycerol + Glycerol 3-phosphate → CMP + H+ + Phosphatidylglycerophosphate (ditetradec-7-enoyl, n-C14:1)  (cytosol)
   Genes: NOEGBLFC_00926

33. Phosphatidylglycerol phosphate phosphatase (n-C14:1)
   H2O + Phosphatidylglycerophosphate (ditetradec-7-enoyl, n-C14:1) → Phosphatidylglycerol (ditetradec-7-enoyl, n-C14:1) + Phosphate  (cytosol)
   Genes: NOEGBLFC_01884 or NOEGBLFC_03519

34. Phosphatidylserine syntase (n-C14:1)
   CDP-1,2-ditetradec-7-enoylglycerol + L-Serine → CMP + H+ + Phosphatidylserine (ditetradec-7-enoyl, n-C14:1)  (cytosol)
   Genes: NOEGBLFC_04500

35. Phosphatidylserine decarboxylase (n-C14:1)
   H+ + Phosphatidylserine (ditetradec-7-enoyl, n-C14:1) → CO2 + Phosphatidylethanolamine (ditetradec-7-enoyl, n-C14:1)  (cytosol)
   Genes: NOEGBLFC_04552

36. Acylphosphatase (C14:1)
   H2O + Tetradecanoyl-phosphate (n-C14:1) → 2 H+ + Phosphate + Tetradecenoate (n-C14:1)  (cytosol)
   Genes: NOEGBLFC_00893

37. 2-acyl-glycerophospho-ethanolamine acyltransferase (n-C14:1)
   2-Acyl-sn-glycero-3-phosphoethanolamine (n-C14:1) + ATP + Tetradecenoate (n-C14:1) → AMP + Phosphatidylethanolamine (ditetradec-7-enoyl, n-C14:1) + Diphosphate  (cytosol)
   Genes: NOEGBLFC_02348

38. 2-acyl-glycerophospho-glycerol acyltransferase (n-C14:1)
   2-Acyl-sn-glycero-3-phosphoglycerol (n-C14:1) + ATP + Tetradecenoate (n-C14:1) → AMP + Phosphatidylglycerol (ditetradec-7-enoyl, n-C14:1) + Diphosphate  (cytosol)
   Genes: NOEGBLFC_02348

39. Acyl-(acyl carrier protein):phosphate acyltransferase (C16:1)
   H+ + Cis-hexadec-9-enoyl-[acyl-carrier protein] (n-C16:1) + Phosphate → Acyl carrier protein + Hexadecanoyl-phosphate (n-C16:1)  (cytosol)
   Genes: NOEGBLFC_01019 and NOEGBLFC_01023

40. Acyl-phosphate:glycerol-3-phosphate acyltransferase (C16:1)
   Glycerol 3-phosphate + Hexadecanoyl-phosphate (n-C16:1) → 1-hexadec-9-enoyl-sn-glycerol 3-phosphate + H+ + Phosphate  (cytosol)
   Genes: NOEGBLFC_01520

41. 1-hexadec-7-enoyl-sn-glycerol 3-phosphate O-acyltransferase (n-C16:1), EC 2.3.1.51
   1-hexadec-9-enoyl-sn-glycerol 3-phosphate + Cis-hexadec-9-enoyl-[acyl-carrier protein] (n-C16:1) → Acyl carrier protein + 1,2-dihexadec-9-enoyl-sn-glycerol 3-phosphate  (cytosol)
   Genes: NOEGBLFC_01554 or NOEGBLFC_01585

42. CDP-diacylglycerol synthetase (n-C16:1), EC 2.7.7.41
   CTP + H+ + 1,2-dihexadec-9-enoyl-sn-glycerol 3-phosphate → CDP-1,2-dihexadec-9-enoylglycerol + Diphosphate  (cytosol)
   Genes: NOEGBLFC_01120

43. CDP-Diacylglycerol pyrophostatase (n-C16:1), EC 3.6.1.26
   CDP-1,2-dihexadec-9-enoylglycerol + H2O → CMP + 2 H+ + 1,2-dihexadec-9-enoyl-sn-glycerol 3-phosphate  (cytosol)
   Genes: NOEGBLFC_01298

44. Phosphatidate phosphatase (n-C16:1)
   H2O + 1,2-dihexadec-9-enoyl-sn-glycerol 3-phosphate → 1,2-Diacyl-sn-glycerol (dihexadec-9-enoyl, n-C16:1) + Phosphate  (cytosol)
   Genes: NOEGBLFC_03519

45. Diacylglycerol kinase (n-C16:1)
   1,2-Diacyl-sn-glycerol (dihexadec-9-enoyl, n-C16:1) + ATP → ADP + H+ + 1,2-dihexadec-9-enoyl-sn-glycerol 3-phosphate  (cytosol)
   Genes: NOEGBLFC_02088

46. Phosphatidylglycerol synthase (n-C16:1), EC 2.7.8.5
   CDP-1,2-dihexadec-9-enoylglycerol + Glycerol 3-phosphate → CMP + H+ + Phosphatidylglycerophosphate (dihexadec-9-enoyl, n-C16:1)  (cytosol)
   Genes: NOEGBLFC_00926

47. Phosphatidylglycerol phosphate phosphatase (n-C16:1), EC 3.1.3.27
   H2O + Phosphatidylglycerophosphate (dihexadec-9-enoyl, n-C16:1) → Phosphatidylglycerol (dihexadec-9-enoyl, n-C16:1) + Phosphate  (cytosol)
   Genes: NOEGBLFC_01884 or NOEGBLFC_03519

48. Phosphatidylserine syntase (n-C16:1), EC 2.7.8.8
   CDP-1,2-dihexadec-9-enoylglycerol + L-Serine → CMP + H+ + Phosphatidylserine (dihexadec-9-enoyl, n-C16:1)  (cytosol)
   Genes: NOEGBLFC_04500

49. Phosphatidylserine decarboxylase (n-C16:1), EC 4.1.1.65
   H+ + Phosphatidylserine (dihexadec-9-enoyl, n-C16:1) → CO2 + Phosphatidylethanolamine (dihexadec-9enoyl, n-C16:1)  (cytosol)
   Genes: NOEGBLFC_04552

50. Acylphosphatase (C16:1)
   H2O + Hexadecanoyl-phosphate (n-C16:1) → 2 H+ + Hexadecenoate (n-C16:1) + Phosphate  (cytosol)
   Genes: NOEGBLFC_00893

51. 2-acyl-glycerophospho-ethanolamine acyltransferase (n-C16:1)
   2-Acyl-sn-glycero-3-phosphoethanolamine (n-C16:1) + ATP + Hexadecenoate (n-C16:1) → AMP + Phosphatidylethanolamine (dihexadec-9enoyl, n-C16:1) + Diphosphate  (cytosol)
   Genes: NOEGBLFC_02348

52. 2-acyl-glycerophospho-glycerol acyltransferase (n-C16:1)
   2-Acyl-sn-glycero-3-phosphoglycerol (n-C16:1) + ATP + Hexadecenoate (n-C16:1) → AMP + Phosphatidylglycerol (dihexadec-9-enoyl, n-C16:1) + Diphosphate  (cytosol)
   Genes: NOEGBLFC_02348

53. Aldose reductase (acetol)
   Acetol cytosol + H+ + NADH → (R)-Propane-1,2-diol + NAD+  (cytosol)
   Genes: NOEGBLFC_03688

54. Glycerol 3 phosphate dehydrogenase  NAD, EC 1.1.1.8, 1.1.1.94
   Dihydroxyacetone phosphate + H+ + NADH ⇌ Glycerol 3-phosphate + NAD+  (cytosol)
   Genes: NOEGBLFC_03924

55. Glycerol-3-phosphate acyltransferase (C12:0), EC 2.3.1.15
   Dodecanoyl-ACP (n-C12:0ACP) + Glycerol 3-phosphate → 1-dodecanoyl-sn-glycerol 3-phosphate + Acyl carrier protein  (cytosol)
   Genes: NOEGBLFC_02089 or (NOEGBLFC_01023 and NOEGBLFC_02089)

56. Glycerol-3-phosphate acyltransferase (C14:1), EC 2.3.1.15
   Glycerol 3-phosphate + Cis-tetradec-7-enoyl-[acyl-carrier protein] (n-C14:1) → 1-tetradec-7-enoyl-sn-glycerol 3-phosphate + Acyl carrier protein  (cytosol)
   Genes: NOEGBLFC_02089 or (NOEGBLFC_01023 and NOEGBLFC_02089)

57. Glycerol-3-phosphate acyltransferase (C16:1), EC 2.3.1.15
   Glycerol 3-phosphate + Cis-hexadec-9-enoyl-[acyl-carrier protein] (n-C16:1) → 1-hexadec-9-enoyl-sn-glycerol 3-phosphate + Acyl carrier protein  (cytosol)
   Genes: NOEGBLFC_02089 or NOEGBLFC_02273 or (NOEGBLFC_01023 and NOEGBLFC_02089)

58. Phosphatidylglycerol synthase (n-C14:0)
   CDP-1,2-ditetradecanoylglycerol + Glycerol 3-phosphate → CMP + H+ + Phosphatidylglycerophosphate (ditetradecanoyl, n-C14:0)  (cytosol)
   Genes: NOEGBLFC_00926

59. Phosphatidylglycerol phosphate phosphatase (n-C14:0)
   H2O + Phosphatidylglycerophosphate (ditetradecanoyl, n-C14:0) → Phosphatidylglycerol (ditetradecanoyl, n-C14:0) + Phosphate  (cytosol)
   Genes: NOEGBLFC_01884 or NOEGBLFC_03519

60. Phosphatidylglycerol synthase (n-C16:0), EC 2.7.8.5
   CDP-1,2-dihexadecanoylglycerol + Glycerol 3-phosphate → CMP + H+ + Phosphatidylglycerophosphate (dihexadecanoyl, n-C16:0)  (cytosol)
   Genes: NOEGBLFC_00926

61. Phosphatidylglycerol phosphate phosphatase (n-C16:0), EC 3.1.3.27
   H2O + Phosphatidylglycerophosphate (dihexadecanoyl, n-C16:0) → Phosphatidylglycerol (dihexadecanoyl, n-C16:0) + Phosphate  (cytosol)
   Genes: NOEGBLFC_01884 or NOEGBLFC_03519

62. Phosphatidylglycerol synthase (n-C18:0), EC 2.7.8.5
   CDP-1,2-dioctadecanoylglycerol + Glycerol 3-phosphate → CMP + H+ + Phosphatidylglycerophosphate (dioctadecanoyl, n-C18:0)  (cytosol)
   Genes: NOEGBLFC_00926

63. Phosphatidylglycerol phosphate phosphatase (n-C18:0), EC 3.1.3.27
   H2O + Phosphatidylglycerophosphate (dioctadecanoyl, n-C18:0) → Phosphatidylglycerol (dioctadecanoyl, n-C18:0) + Phosphate  (cytosol)
   Genes: NOEGBLFC_01884 or NOEGBLFC_03519

64. Phosphatidylglycerol synthase (n-C18:1), EC 2.7.8.5
   CDP-1,2-dioctadec-11-enoylglycerol + Glycerol 3-phosphate → CMP + H+ + Phosphatidylglycerophosphate (dioctadec-11-enoyl, n-C18:1)  (cytosol)
   Genes: NOEGBLFC_00926

65. Phosphatidylglycerol phosphate phosphatase (n-C18:1), EC 3.1.3.27
   H2O + Phosphatidylglycerophosphate (dioctadec-11-enoyl, n-C18:1) → Phosphatidylglycerol (dioctadec-11-enoyl, n-C18:1) + Phosphate  (cytosol)
   Genes: NOEGBLFC_01884 or NOEGBLFC_03519

66. Glycerophosphodiester phosphodiesterase (Glycerophosphocholine), EC 3.1.4.2, 3.1.4.46
   Sn-Glycero-3-phosphocholine + H2O → Choline + Glycerol 3-phosphate + H+  (cytosol)
   Genes: NOEGBLFC_00125 or NOEGBLFC_02416

67. Glycerophosphodiester phosphodiesterase (Glycerophosphocholine), EC 3.1.4.2, 3.1.4.46
   Sn-Glycero-3-phosphocholine + H2O → Choline + Glycerol 3-phosphate + H+  (periplasm)
   Genes: NOEGBLFC_02416

68. Glycerophosphodiester phosphodiesterase (Glycerophosphoserine), EC 3.1.4.46
   Glycerophosphoserine + H2O → Glycerol 3-phosphate + H+ + L-Serine  (cytosol)
   Genes: NOEGBLFC_00125 or NOEGBLFC_02416

69. Glycerophosphodiester phosphodiesterase (Glycerophosphoserine), EC 3.1.4.46
   Glycerophosphoserine + H2O → Glycerol 3-phosphate + H+ + L-Serine  (periplasm)
   Genes: NOEGBLFC_02416

70. Glycerophosphodiester phosphodiesterase (Glycerophosphoinositol), EC 3.1.4.44
   Sn-Glycero-3-phospho-1-inositol + H2O → Glycerol 3-phosphate + H+ + Myo-Inositol  (cytosol)
   Genes: NOEGBLFC_00125 or NOEGBLFC_02416

71. Glycerophosphodiester phosphodiesterase (Glycerophosphoinositol), EC 3.1.4.44
   Sn-Glycero-3-phospho-1-inositol + H2O → Glycerol 3-phosphate + H+ + Myo-Inositol  (periplasm)
   Genes: NOEGBLFC_02416

72. Lysophospholipase L2 (2-acylglycerophosphotidate, n-C12:0), EC 3.1.1.5
   2-dodecanoyl-sn-glycerol 3-phosphate + H2O → Dodecanoate (n-C12:0) + Glycerol 3-phosphate + 2 H+  (cytosol)
   Genes: NOEGBLFC_02414

73. Lysophospholipase L2 (2-acylglycerophosphotidate, n-C14:1), EC 3.1.1.5
   2-tetradec-7-enoyl-sn-glycerol 3-phosphate + H2O → Glycerol 3-phosphate + 2 H+ + Tetradecenoate (n-C14:1)  (cytosol)
   Genes: NOEGBLFC_02414

74. Lysophospholipase L2 (2-acylglycerophosphotidate, n-C16:1)
   2-hexadec-9-enoyl-sn-glycerol 3-phosphate + H2O → Glycerol 3-phosphate + 2 H+ + Hexadecenoate (n-C16:1)  (cytosol)
   Genes: NOEGBLFC_02414

75. Lysophospholipase L2 (2-acylglycerophosphoethanolamine, n-C12:0)
   2-Acyl-sn-glycero-3-phosphoethanolamine (n-C12:0) + H2O → Dodecanoate (n-C12:0) + Sn-Glycero-3-phosphoethanolamine + H+  (cytosol)
   Genes: NOEGBLFC_02414

76. Glycerophosphodiester phosphodiesterase (Glycerophosphoethanolamine), EC 3.1.4.2, 3.1.4.46
   Sn-Glycero-3-phosphoethanolamine + H2O → Ethanolamine + Glycerol 3-phosphate + H+  (cytosol)
   Genes: NOEGBLFC_00125 or NOEGBLFC_02416

77. Lysophospholipase L2 (2-acylglycerophosphoethanolamine, n-C14:1)
   2-Acyl-sn-glycero-3-phosphoethanolamine (n-C14:1) + H2O → Sn-Glycero-3-phosphoethanolamine + H+ + Tetradecenoate (n-C14:1)  (cytosol)
   Genes: NOEGBLFC_02414

78. Lysophospholipase L2 (2-acylglycerophosphoethanolamine, n-C16:1)
   2-Acyl-sn-glycero-3-phosphoethanolamine (n-C16:1) + H2O → Sn-Glycero-3-phosphoethanolamine + H+ + Hexadecenoate (n-C16:1)  (cytosol)
   Genes: NOEGBLFC_02414

79. Lysophospholipase L2 (2-acylglycerophosphoglycerol, n-C12:0)
   2-Acyl-sn-glycero-3-phosphoglycerol (n-C12:0) + H2O → Dodecanoate (n-C12:0) + Glycerophosphoglycerol + H+  (cytosol)
   Genes: NOEGBLFC_02414

80. Glycerophosphodiester phosphodiesterase (Glycerophosphoglycerol), EC 3.1.4.46
   Glycerophosphoglycerol + H2O → Glycerol 3-phosphate + Glycerol + H+  (cytosol)
   Genes: NOEGBLFC_00125 or NOEGBLFC_02416

81. Lysophospholipase L2 (2-acylglycerophosphoglycerol, n-C14:1)
   2-Acyl-sn-glycero-3-phosphoglycerol (n-C14:1) + H2O → Glycerophosphoglycerol + H+ + Tetradecenoate (n-C14:1)  (cytosol)
   Genes: NOEGBLFC_02414

82. Lysophospholipase L2 (2-acylglycerophosphoglycerol, n-C16:1)
   2-Acyl-sn-glycero-3-phosphoglycerol (n-C16:1) + H2O → Glycerophosphoglycerol + H+ + Hexadecenoate (n-C16:1)  (cytosol)
   Genes: NOEGBLFC_02414

83. Phosphatidylglycerol phosphate phosphatase (periplasm, n-C14:0), EC 3.1.3.27
   H2O + Phosphatidylglycerophosphate (didodecanoyl, n-C12:0) → Phosphatidylglycerol (didodecanoyl, n-C12:0) + Phosphate  (periplasm)
   Genes: NOEGBLFC_01884 or NOEGBLFC_03519

84. Cardiolipin synthase (periplasmic, n-C12:0)
   2 Phosphatidylglycerol (didodecanoyl, n-C12:0) ⇌ Cardiolipin (tetradodecanoyl, n-C12:0) + Glycerol  (periplasm)
   Genes: NOEGBLFC_00696 or NOEGBLFC_00963 or NOEGBLFC_03558

85. Cardiolipin hydrolase (periplasm, n-C12:0)
   Cardiolipin (tetradodecanoyl, n-C12:0) + H2O → H+ + 1,2-didodecanoyl-sn-glycerol 3-phosphate + Phosphatidylglycerol (didodecanoyl, n-C12:0)  (periplasm)

86. Phospholipase A1 (phosphatidate, n-C12:0) (periplasm), EC 3.1.1.32
   H2O + 1,2-didodecanoyl-sn-glycerol 3-phosphate → 2-dodecanoyl-sn-glycerol 3-phosphate + Dodecanoate (n-C12:0)  (periplasm)
   Genes: NOEGBLFC_02411

87. Phospholipase A2 (phosphatidate, n-C12:0) (periplasm), EC 3.1.1.4
   H2O + 1,2-didodecanoyl-sn-glycerol 3-phosphate → 1-dodecanoyl-sn-glycerol 3-phosphate + Dodecanoate (n-C12:0) + H+  (periplasm)
   Genes: NOEGBLFC_02411

88. Lysophospholipase L1 (2-acylglycerophosphotidate, n-C12:0) (periplasm), EC 3.1.1.5
   1-dodecanoyl-sn-glycerol 3-phosphate + H2O → Dodecanoate (n-C12:0) + Glycerol 3-phosphate + H+  (periplasm)
   Genes: NOEGBLFC_01980

89. Phospholipase A1 (phosphatidylglycerol, n-C12:0) (periplasm)
   H2O + Phosphatidylglycerol (didodecanoyl, n-C12:0) → 2-Acyl-sn-glycero-3-phosphoglycerol (n-C12:0) + Dodecanoate (n-C12:0) + H+  (periplasm)
   Genes: NOEGBLFC_02411

90. Phospholipase A2 (phosphatidylglycerol, n-C12:0) (periplasm)
   H2O + Phosphatidylglycerol (didodecanoyl, n-C12:0) → 1-Acyl-sn-glycero-3-phosphoglycerol (n-C12:0) + Dodecanoate (n-C12:0) + H+  (periplasm)
   Genes: NOEGBLFC_02411

91. Lysophospholipase L1 (2-acylglycerophosphoglycerol, n-C12:0) (periplasm)
   1-Acyl-sn-glycero-3-phosphoglycerol (n-C12:0) + H2O → Dodecanoate (n-C12:0) + Glycerophosphoglycerol + H+  (periplasm)
   Genes: NOEGBLFC_01980

92. Glycerophosphodiester phosphodiesterase (Glycerophosphoglycerol), EC 3.1.4.46
   Glycerophosphoglycerol + H2O → Glycerol 3-phosphate + Glycerol + H+  (periplasm)
   Genes: NOEGBLFC_02416

93. Cardiolipin synthase (periplasmic, n-C14:0)
   2 Phosphatidylglycerol (ditetradecanoyl, n-C14:0) ⇌ Cardiolipin (tetratetradecanoyl, n-C14:0) + Glycerol  (periplasm)
   Genes: NOEGBLFC_00696 or NOEGBLFC_00963 or NOEGBLFC_03558

94. Cardiolipin hydrolase (periplasm, n-C14:0)
   Cardiolipin (tetratetradecanoyl, n-C14:0) + H2O → H+ + 1,2-ditetradecanoyl-sn-glycerol 3-phosphate + Phosphatidylglycerol (ditetradecanoyl, n-C14:0)  (periplasm)

95. Phosphatidate phosphatase (periplasmic, n-C14:0)
   H2O + 1,2-ditetradecanoyl-sn-glycerol 3-phosphate → 1,2-Diacyl-sn-glycerol (ditetradecanoyl, n-C14:0) + Phosphate  (periplasm)
   Genes: NOEGBLFC_03519

96. Phospholipase A1 (phosphatidylglycerol, n-C14:0) (periplasm)
   H2O + Phosphatidylglycerol (ditetradecanoyl, n-C14:0) → 2-Acyl-sn-glycero-3-phosphoglycerol (n-C14:0) + H+ + Tetradecanoate (n-C14:0)  (periplasm)
   Genes: NOEGBLFC_02411

97. Cardiolipin synthase (periplasmic, n-C14:1)
   2 Phosphatidylglycerol (ditetradec-7-enoyl, n-C14:1) ⇌ Cardiolipin (tetratetradec-7-enoyl, n-C14:1) + Glycerol  (periplasm)
   Genes: NOEGBLFC_00696 or NOEGBLFC_00963 or NOEGBLFC_03558

98. Cardiolipin hydrolase (periplasm, n-C14:1)
   Cardiolipin (tetratetradec-7-enoyl, n-C14:1) + H2O → H+ + 1,2-ditetradec-7-enoyl-sn-glycerol 3-phosphate + Phosphatidylglycerol (ditetradec-7-enoyl, n-C14:1)  (periplasm)

99. Phospholipase A1 (phosphatidate, n-C14:1) (periplasm), EC 3.1.1.32
   H2O + 1,2-ditetradec-7-enoyl-sn-glycerol 3-phosphate → 2-tetradec-7-enoyl-sn-glycerol 3-phosphate + Tetradecenoate (n-C14:1)  (periplasm)
   Genes: NOEGBLFC_02411

100. Phospholipase A2 (phosphatidate, n-C14:1) (periplasm), EC 3.1.1.4
   H2O + 1,2-ditetradec-7-enoyl-sn-glycerol 3-phosphate → 1-tetradec-7-enoyl-sn-glycerol 3-phosphate + H+ + Tetradecenoate (n-C14:1)  (periplasm)
   Genes: NOEGBLFC_02411

101. Lysophospholipase L1 (2-acylglycerophosphotidate, n-C14:1) (periplasm), EC 3.1.1.5
   1-tetradec-7-enoyl-sn-glycerol 3-phosphate + H2O → Glycerol 3-phosphate + H+ + Tetradecenoate (n-C14:1)  (periplasm)
   Genes: NOEGBLFC_01980

102. Phospholipase A1 (phosphatidylglycerol, n-C14:1) (periplasm)
   H2O + Phosphatidylglycerol (ditetradec-7-enoyl, n-C14:1) → 2-Acyl-sn-glycero-3-phosphoglycerol (n-C14:1) + H+ + Tetradecenoate (n-C14:1)  (periplasm)
   Genes: NOEGBLFC_02411

103. Phospholipase A2 (phosphatidylglycerol, n-C14:1) (periplasm)
   H2O + Phosphatidylglycerol (ditetradec-7-enoyl, n-C14:1) → 1-Acyl-sn-glycero-3-phosphoglycerol (n-C14:1) + H+ + Tetradecenoate (n-C14:1)  (periplasm)
   Genes: NOEGBLFC_02411

104. Lysophospholipase L1 (2-acylglycerophosphoglycerol, n-C14:1) (periplasm)
   1-Acyl-sn-glycero-3-phosphoglycerol (n-C14:1) + H2O → Glycerophosphoglycerol + H+ + Tetradecenoate (n-C14:1)  (periplasm)
   Genes: NOEGBLFC_01980

105. Cardiolipin synthase (periplasmic, n-C16:0)
   2 Phosphatidylglycerol (dihexadecanoyl, n-C16:0) ⇌ Cardiolipin (tetrahexadecanoyl, n-C16:0) + Glycerol  (periplasm)
   Genes: NOEGBLFC_00696 or NOEGBLFC_00963 or NOEGBLFC_03558

106. Cardiolipin hydrolase (periplasm, n-C16:0)
   Cardiolipin (tetrahexadecanoyl, n-C16:0) + H2O → H+ + 1,2-dihexadecanoyl-sn-glycerol 3-phosphate + Phosphatidylglycerol (dihexadecanoyl, n-C16:0)  (periplasm)

107. Phosphatidate phosphatase (periplasmic, n-C16:0), EC 3.1.3.4
   H2O + 1,2-dihexadecanoyl-sn-glycerol 3-phosphate → 1,2-Diacyl-sn-glycerol (dihexadecanoyl, n-C16:0) + Phosphate  (periplasm)
   Genes: NOEGBLFC_03519

108. Phospholipase A1 (phosphatidylglycerol, n-C16:0) (periplasm)
   H2O + Phosphatidylglycerol (dihexadecanoyl, n-C16:0) → 2-Acyl-sn-glycero-3-phosphoglycerol (n-C16:0) + H+ + Hexadecanoate (n-C16:0)  (periplasm)
   Genes: NOEGBLFC_02411

109. Cardiolipin synthase (periplasmic, n-C16:1)
   2 Phosphatidylglycerol (dihexadec-9-enoyl, n-C16:1) ⇌ Cardiolipin (tetrahexadec-9-enoyl, n-C16:1) + Glycerol  (periplasm)
   Genes: NOEGBLFC_00696 or NOEGBLFC_00963 or NOEGBLFC_03558

110. Cardiolipin hydrolase (periplasm, n-C16:1)
   Cardiolipin (tetrahexadec-9-enoyl, n-C16:1) + H2O → H+ + 1,2-dihexadec-9-enoyl-sn-glycerol 3-phosphate + Phosphatidylglycerol (dihexadec-9-enoyl, n-C16:1)  (periplasm)

111. Phospholipase A1 (phosphatidate, n-C16:1) (periplasm)
   H2O + 1,2-dihexadec-9-enoyl-sn-glycerol 3-phosphate → 2-hexadec-9-enoyl-sn-glycerol 3-phosphate + Hexadecenoate (n-C16:1)  (periplasm)
   Genes: NOEGBLFC_02411

112. Phospholipase A2 (phosphatidate, n-C16:1) (periplasm)
   H2O + 1,2-dihexadec-9-enoyl-sn-glycerol 3-phosphate → 1-hexadec-9-enoyl-sn-glycerol 3-phosphate + H+ + Hexadecenoate (n-C16:1)  (periplasm)
   Genes: NOEGBLFC_02411

113. Lysophospholipase L1 (2-acylglycerophosphotidate, n-C16:1) (periplasm)
   1-hexadec-9-enoyl-sn-glycerol 3-phosphate + H2O → Glycerol 3-phosphate + H+ + Hexadecenoate (n-C16:1)  (periplasm)
   Genes: NOEGBLFC_01980

114. Phospholipase A1 (phosphatidylglycerol, n-C16:1) (periplasm)
   H2O + Phosphatidylglycerol (dihexadec-9-enoyl, n-C16:1) → 2-Acyl-sn-glycero-3-phosphoglycerol (n-C16:1) + H+ + Hexadecenoate (n-C16:1)  (periplasm)
   Genes: NOEGBLFC_02411

115. Phospholipase A2 (phosphatidylglycerol, n-C16:1) (periplasm)
   H2O + Phosphatidylglycerol (dihexadec-9-enoyl, n-C16:1) → 1-Acyl-sn-glycero-3-phosphoglycerol (n-C16:1) + H+ + Hexadecenoate (n-C16:1)  (periplasm)
   Genes: NOEGBLFC_02411

116. Lysophospholipase L1 (2-acylglycerophosphoglycerol, n-C16:1) (periplasm)
   1-Acyl-sn-glycero-3-phosphoglycerol (n-C16:1) + H2O → Glycerophosphoglycerol + H+ + Hexadecenoate (n-C16:1)  (periplasm)
   Genes: NOEGBLFC_01980

117. Cardiolipin synthase (periplasmic, n-C18:0)
   2 Phosphatidylglycerol (dioctadecanoyl, n-C18:0) ⇌ Cardiolipin (tetraoctadecanoyl, n-C18:0) + Glycerol  (periplasm)
   Genes: NOEGBLFC_00696 or NOEGBLFC_00963 or NOEGBLFC_03558

118. Cardiolipin hydrolase (periplasm, n-C18:0)
   Cardiolipin (tetraoctadecanoyl, n-C18:0) + H2O → H+ + 1,2-dioctadecanoyl-sn-glycerol 3-phosphate + Phosphatidylglycerol (dioctadecanoyl, n-C18:0)  (periplasm)

119. Phosphatidate phosphatase (periplasmic, n-C18:0)
   H2O + 1,2-dioctadecanoyl-sn-glycerol 3-phosphate → 1,2-Diacyl-sn-glycerol (dioctadecanoyl, n-C18:0) + Phosphate  (periplasm)
   Genes: NOEGBLFC_03519

120. Phospholipase A1 (phosphatidylglycerol, n-C18:0) (periplasm)
   H2O + Phosphatidylglycerol (dioctadecanoyl, n-C18:0) → 2-Acyl-sn-glycero-3-phosphoglycerol (n-C18:0) + H+ + Octadecanoate (n-C18:0)  (periplasm)
   Genes: NOEGBLFC_02411

121. Cardiolipin synthase (periplasmic, n-C18:1)
   2 Phosphatidylglycerol (dioctadec-11-enoyl, n-C18:1) ⇌ Cardiolipin (tetraoctadec-11-enoyl, n-C18:1) + Glycerol  (periplasm)
   Genes: NOEGBLFC_00696 or NOEGBLFC_00963 or NOEGBLFC_03558

122. Cardiolipin hydrolase (periplasm, n-C18:1)
   Cardiolipin (tetraoctadec-11-enoyl, n-C18:1) + H2O → H+ + 1,2-dioctadec-11-enoyl-sn-glycerol 3-phosphate + Phosphatidylglycerol (dioctadec-11-enoyl, n-C18:1)  (periplasm)

123. Phosphatidate phosphatase (periplasmic, n-C18:1)
   H2O + 1,2-dioctadec-11-enoyl-sn-glycerol 3-phosphate → 1,2-Diacyl-sn-glycerol (dioctadec-11-enoyl, n-C18:1) + Phosphate  (periplasm)
   Genes: NOEGBLFC_03519

124. Phospholipase A1 (phosphatidylglycerol, n-C18:1) (periplasm)
   H2O + Phosphatidylglycerol (dioctadec-11-enoyl, n-C18:1) → 2-Acyl-sn-glycero-3-phosphoglycerol (n-C18:1) + H+ + Octadecenoate (n-C18:1)  (periplasm)
   Genes: NOEGBLFC_02411

125. Phosphatidylglycerol phosphate phosphatase (periplasm, n-C14:0)
   H2O + Phosphatidylglycerophosphate (ditetradecanoyl, n-C14:0) → Phosphatidylglycerol (ditetradecanoyl, n-C14:0) + Phosphate  (periplasm)
   Genes: NOEGBLFC_01884 or NOEGBLFC_03519

126. Phosphatidylglycerol phosphate phosphatase (periplasm, n-C14:1)
   H2O + Phosphatidylglycerophosphate (ditetradec-7-enoyl, n-C14:1) → Phosphatidylglycerol (ditetradec-7-enoyl, n-C14:1) + Phosphate  (periplasm)
   Genes: NOEGBLFC_01884 or NOEGBLFC_03519

127. Phosphatidylglycerol phosphate phosphatase (periplasm, n-C16:0), EC 3.1.3.27
   H2O + Phosphatidylglycerophosphate (dihexadecanoyl, n-C16:0) → Phosphatidylglycerol (dihexadecanoyl, n-C16:0) + Phosphate  (periplasm)
   Genes: NOEGBLFC_01884 or NOEGBLFC_03519

128. Phosphatidylglycerol phosphate phosphatase (periplasm, n-C16:1), EC 3.1.3.27
   H2O + Phosphatidylglycerophosphate (dihexadec-9-enoyl, n-C16:1) → Phosphatidylglycerol (dihexadec-9-enoyl, n-C16:1) + Phosphate  (periplasm)
   Genes: NOEGBLFC_01884 or NOEGBLFC_03519

129. Phosphatidylglycerol phosphate phosphatase (periplasm, n-C18:0), EC 3.1.3.27
   H2O + Phosphatidylglycerophosphate (dioctadecanoyl, n-C18:0) → Phosphatidylglycerol (dioctadecanoyl, n-C18:0) + Phosphate  (periplasm)
   Genes: NOEGBLFC_01884 or NOEGBLFC_03519

130. Phosphatidylglycerol phosphate phosphatase (periplasm, n-C18:1), EC 3.1.3.27
   H2O + Phosphatidylglycerophosphate (dioctadec-11-enoyl, n-C18:1) → Phosphatidylglycerol (dioctadec-11-enoyl, n-C18:1) + Phosphate  (periplasm)
   Genes: NOEGBLFC_01884 or NOEGBLFC_03519

131. Phospholipase A1 (phosphatidylethanolamine, n-C12:0) (periplasm)
   H2O + Phosphatidylethanolamine (didodecanoyl, n-C12:0) → 2-Acyl-sn-glycero-3-phosphoethanolamine (n-C12:0) + Dodecanoate (n-C12:0) + H+  (periplasm)
   Genes: NOEGBLFC_02411

132. Phospholipase A1 (phosphatidylethanolamine, n-C14:0) (periplasm)
   H2O + Phosphatidylethanolamine (ditetradecanoyl, n-C14:0) → 2-Acyl-sn-glycero-3-phosphoethanolamine (n-C14:0) + H+ + Tetradecanoate (n-C14:0)  (periplasm)
   Genes: NOEGBLFC_02411

133. Phospholipase A1 (phosphatidylethanolamine, n-C14:1) (periplasm)
   H2O + Phosphatidylethanolamine (ditetradec-7-enoyl, n-C14:1) → 2-Acyl-sn-glycero-3-phosphoethanolamine (n-C14:1) + H+ + Tetradecenoate (n-C14:1)  (periplasm)
   Genes: NOEGBLFC_02411

134. Phospholipase A1 (phosphatidylethanolamine, n-C16:0) (periplasm), EC 3.1.1.32
   H2O + Phosphatidylethanolamine (dihexadecanoyl, n-C16:0) → 2-Acyl-sn-glycero-3-phosphoethanolamine (n-C16:0) + H+ + Hexadecanoate (n-C16:0)  (periplasm)
   Genes: NOEGBLFC_02411

135. Phospholipase A1 (phosphatidylethanolamine, n-C16:1) (periplasm)
   H2O + Phosphatidylethanolamine (dihexadec-9enoyl, n-C16:1) → 2-Acyl-sn-glycero-3-phosphoethanolamine (n-C16:1) + H+ + Hexadecenoate (n-C16:1)  (periplasm)
   Genes: NOEGBLFC_02411

136. Phospholipase A1 (phosphatidylethanolamine, n-C18:0) (periplasm), EC 3.1.1.32
   H2O + Phosphatidylethanolamine (dioctadecanoyl, n-C18:0) → 2-Acyl-sn-glycero-3-phosphoethanolamine (n-C18:0) + H+ + Octadecanoate (n-C18:0)  (periplasm)
   Genes: NOEGBLFC_02411

137. Phospholipase A1 (phosphatidylethanolamine, n-C18:1) (periplasm)
   H2O + Phosphatidylethanolamine (dioctadec-11-enoyl, n-C18:1) → 2-Acyl-sn-glycero-3-phosphoethanolamine (n-C18:1) + H+ + Octadecenoate (n-C18:1)  (periplasm)
   Genes: NOEGBLFC_02411

138. Phospholipase A2 (phosphatidylethanolamine, n-C12:0) (periplasm)
   H2O + Phosphatidylethanolamine (didodecanoyl, n-C12:0) → 1-Acyl-sn-glycero-3-phosphoethanolamine (n-C12:0) + Dodecanoate (n-C12:0) + H+  (periplasm)
   Genes: NOEGBLFC_02411

139. Lysophospholipase L1 (2-acylglycerophosphoethanolamine, n-C12:0) (periplasm)
   1-Acyl-sn-glycero-3-phosphoethanolamine (n-C12:0) + H2O → Dodecanoate (n-C12:0) + Sn-Glycero-3-phosphoethanolamine + H+  (periplasm)
   Genes: NOEGBLFC_01980

140. Glycerophosphodiester phosphodiesterase (Glycerophosphoethanolamine), EC 3.1.4.2, 3.1.4.46
   Sn-Glycero-3-phosphoethanolamine + H2O → Ethanolamine + Glycerol 3-phosphate + H+  (periplasm)
   Genes: NOEGBLFC_02416

141. Phospholipase A2 (phosphatidylethanolamine, n-C14:1) (periplasm)
   H2O + Phosphatidylethanolamine (ditetradec-7-enoyl, n-C14:1) → 1-Acyl-sn-glycero-3-phosphoethanolamine (n-C14:1) + H+ + Tetradecenoate (n-C14:1)  (periplasm)
   Genes: NOEGBLFC_02411

142. Lysophospholipase L1 (2-acylglycerophosphoethanolamine, n-C14:1) (periplasm)
   1-Acyl-sn-glycero-3-phosphoethanolamine (n-C14:1) + H2O → Sn-Glycero-3-phosphoethanolamine + H+ + Tetradecenoate (n-C14:1)  (periplasm)
   Genes: NOEGBLFC_01980

143. Phospholipase A2 (phosphatidylethanolamine, n-C16:1) (periplasm)
   H2O + Phosphatidylethanolamine (dihexadec-9enoyl, n-C16:1) → 1-Acyl-sn-glycero-3-phosphoethanolamine (n-C16:1) + H+ + Hexadecenoate (n-C16:1)  (periplasm)
   Genes: NOEGBLFC_02411

144. Lysophospholipase L1 (2-acylglycerophosphoethanolamine, n-C16:1) (periplasm)
   1-Acyl-sn-glycero-3-phosphoethanolamine (n-C16:1) + H2O → Sn-Glycero-3-phosphoethanolamine + H+ + Hexadecenoate (n-C16:1)  (periplasm)
   Genes: NOEGBLFC_01980

145. CDP-Diacylglycerol pyrophostatase (n-C14:0), EC 3.6.1.26
   CDP-1,2-ditetradecanoylglycerol + H2O → CMP + 2 H+ + 1,2-ditetradecanoyl-sn-glycerol 3-phosphate  (cytosol)
   Genes: NOEGBLFC_01298

146. CDP-diacylglycerol synthetase (n-C14:0), EC 2.7.7.41
   CTP + H+ + 1,2-ditetradecanoyl-sn-glycerol 3-phosphate → CDP-1,2-ditetradecanoylglycerol + Diphosphate  (cytosol)
   Genes: NOEGBLFC_01120

147. Phosphatidate phosphatase (n-C14:0)
   H2O + 1,2-ditetradecanoyl-sn-glycerol 3-phosphate → 1,2-Diacyl-sn-glycerol (ditetradecanoyl, n-C14:0) + Phosphate  (cytosol)
   Genes: NOEGBLFC_03519

148. Diacylglycerol kinase (n-C14:0)
   1,2-Diacyl-sn-glycerol (ditetradecanoyl, n-C14:0) + ATP → ADP + H+ + 1,2-ditetradecanoyl-sn-glycerol 3-phosphate  (cytosol)
   Genes: NOEGBLFC_02088

149. CDP-Diacylglycerol pyrophostatase (n-C16:0), EC 3.6.1.26
   CDP-1,2-dihexadecanoylglycerol + H2O → CMP + 2 H+ + 1,2-dihexadecanoyl-sn-glycerol 3-phosphate  (cytosol)
   Genes: NOEGBLFC_01298

150. CDP-diacylglycerol synthetase (n-C16:0), EC 2.7.7.41
   CTP + H+ + 1,2-dihexadecanoyl-sn-glycerol 3-phosphate → CDP-1,2-dihexadecanoylglycerol + Diphosphate  (cytosol)
   Genes: NOEGBLFC_01120

151. Phosphatidate phosphatase (n-C16:0), EC 3.1.3.4
   H2O + 1,2-dihexadecanoyl-sn-glycerol 3-phosphate → 1,2-Diacyl-sn-glycerol (dihexadecanoyl, n-C16:0) + Phosphate  (cytosol)
   Genes: NOEGBLFC_03519

152. Diacylglycerol kinase (n-C16:0), EC 2.7.1.107
   1,2-Diacyl-sn-glycerol (dihexadecanoyl, n-C16:0) + ATP → ADP + H+ + 1,2-dihexadecanoyl-sn-glycerol 3-phosphate  (cytosol)
   Genes: NOEGBLFC_02088 or NOEGBLFC_04042

153. CDP-Diacylglycerol pyrophostatase (n-C18:0), EC 3.6.1.26
   CDP-1,2-dioctadecanoylglycerol + H2O → CMP + 2 H+ + 1,2-dioctadecanoyl-sn-glycerol 3-phosphate  (cytosol)
   Genes: NOEGBLFC_01298

154. CDP-diacylglycerol synthetase (n-C18:0), EC 2.7.7.41
   CTP + H+ + 1,2-dioctadecanoyl-sn-glycerol 3-phosphate → CDP-1,2-dioctadecanoylglycerol + Diphosphate  (cytosol)
   Genes: NOEGBLFC_01120

155. Phosphatidate phosphatase (n-C18:0)
   H2O + 1,2-dioctadecanoyl-sn-glycerol 3-phosphate → 1,2-Diacyl-sn-glycerol (dioctadecanoyl, n-C18:0) + Phosphate  (cytosol)
   Genes: NOEGBLFC_03519

156. Diacylglycerol kinase (n-C18:0)
   1,2-Diacyl-sn-glycerol (dioctadecanoyl, n-C18:0) + ATP → ADP + H+ + 1,2-dioctadecanoyl-sn-glycerol 3-phosphate  (cytosol)
   Genes: NOEGBLFC_02088

157. CDP-Diacylglycerol pyrophostatase (n-C18:1), EC 3.6.1.26
   CDP-1,2-dioctadec-11-enoylglycerol + H2O → CMP + 2 H+ + 1,2-dioctadec-11-enoyl-sn-glycerol 3-phosphate  (cytosol)
   Genes: NOEGBLFC_01298

158. CDP-diacylglycerol synthetase (n-C18:1), EC 2.7.7.41
   CTP + H+ + 1,2-dioctadec-11-enoyl-sn-glycerol 3-phosphate → CDP-1,2-dioctadec-11-enoylglycerol + Diphosphate  (cytosol)
   Genes: NOEGBLFC_01120

159. Phosphatidate phosphatase (n-C18:1)
   H2O + 1,2-dioctadec-11-enoyl-sn-glycerol 3-phosphate → 1,2-Diacyl-sn-glycerol (dioctadec-11-enoyl, n-C18:1) + Phosphate  (cytosol)
   Genes: NOEGBLFC_03519

160. Diacylglycerol kinase (n-C18:1)
   1,2-Diacyl-sn-glycerol (dioctadec-11-enoyl, n-C18:1) + ATP → ADP + H+ + 1,2-dioctadec-11-enoyl-sn-glycerol 3-phosphate  (cytosol)
   Genes: NOEGBLFC_02088

Genes: NOEGBLFC_02348, NOEGBLFC_01019, NOEGBLFC_01023, NOEGBLFC_01554, NOEGBLFC_01585, NOEGBLFC_03688, NOEGBLFC_01520, NOEGBLFC_00893, NOEGBLFC_01298, NOEGBLFC_00696, NOEGBLFC_00963, NOEGBLFC_03558, NOEGBLFC_02088, NOEGBLFC_04042, NOEGBLFC_01120, NOEGBLFC_02089, NOEGBLFC_02273, NOEGBLFC_03924, NOEGBLFC_00125, NOEGBLFC_02416, NOEGBLFC_01980, NOEGBLFC_02414, NOEGBLFC_03519, NOEGBLFC_01884, NOEGBLFC_00926, NOEGBLFC_02411, NOEGBLFC_04552, NOEGBLFC_04500